A KEGG organism pathway
Organism: Sphingorhabdus sp. M41 (Prokaryotes > Bacteria > Alphaproteobacteria > Sphingorhabdus)
Projected from a reference pathway through KEGG orthologs, so not all of it need apply to this organism.

[Reaction sequence 1]
1) 3-Phospho-D-glycerate => 3-Phosphonooxypyruvate. 3-Phospho-D-glycerate + NAD+ <=> 3-Phosphonooxypyruvate + NADH + H+ (R01513, EC 1.1.1.95). Catalysed by D-3-phosphoglycerate dehydrogenase / 2-oxoglutarate reductase: AZE99_01500.
2) 3-Phosphonooxypyruvate => O-Phospho-L-serine. O-Phospho-L-serine + 2-Oxoglutarate <=> 3-Phosphonooxypyruvate + L-Glutamate (R04173, EC 2.6.1.52). Catalysed by phosphoserine aminotransferase: AZE99_01505.
3) O-Phospho-L-serine => L-Serine. O-Phospho-L-serine + H2O <=> L-Serine + Orthophosphate (R00582, EC 3.1.3.3). Catalysed by phosphoserine phosphatase: AZE99_07250.

[Reaction sequence 2 (genes listed for only part of it)]
1) Glycine => L-Serine. 5,10-Methylenetetrahydrofolate + Glycine + H2O <=> Tetrahydrofolate + L-Serine (R00945, EC 2.1.2.1). Catalysed by glycine hydroxymethyltransferase: glyA (AZE99_05435).
2) L-Serine => Hydroxypyruvate. Reaction R00588. No gene is listed for this step.
3) Hydroxypyruvate => D-Glycerate. Reaction R01388. No gene is listed for this step.
4) D-Glycerate => 2-Phospho-D-glycerate. D-Glycerate + ATP <=> 2-Phospho-D-glycerate + ADP (R08572, EC 2.7.1.165). Catalysed by glycerate 2-kinase: AZE99_07840.
5) 2-Phospho-D-glycerate <=> Phosphoenolpyruvate. 2-Phospho-D-glycerate <=> Phosphoenolpyruvate + H2O (R00658, EC 4.2.1.11). Catalysed by enolase 1/2/3: eno (AZE99_06575).
6) Phosphoenolpyruvate => Oxaloacetate. Orthophosphate + Oxaloacetate <=> H2O + Phosphoenolpyruvate + CO2 (R00345, EC 4.1.1.31). Catalysed by phosphoenolpyruvate carboxylase: AZE99_02585.
7) Oxaloacetate => (S)-Malate. (S)-Malate + NAD+ <=> Oxaloacetate + NADH + H+ (R00342, EC 1.1.1.37). Catalysed by malate dehydrogenase: AZE99_01200.
8) (S)-Malate => L-Malyl-CoA. Reaction R01256. No gene is listed for this step.
9) L-Malyl-CoA => Glyoxylate. Reaction R00473. No gene is listed for this step.
10) Glyoxylate => Glycine. Reaction R00588. No gene is listed for this step.

[Further reactions]
* Acetate <=> Acetyl-CoA. ATP + Acetate + CoA <=> AMP + Diphosphate + Acetyl-CoA (R00235, EC 6.2.1.1). Catalysed by acetyl-CoA synthetase: AZE99_00685, AZE99_07930, AZE99_13690.
* (2R)-3-Sulfolactate => 3-Sulfopyruvate. (2R)-3-Sulfolactate + NAD+ <=> 3-Sulfopyruvate + NADH + H+ (R07136, EC 1.1.1.37). Catalysed by malate dehydrogenase: AZE99_01200.
* Glycerone phosphate <=> D-Fructose 1,6-bisphosphate. D-Fructose 1,6-bisphosphate <=> Glycerone phosphate + D-Glyceraldehyde 3-phosphate (R01068, EC 4.1.2.13). Catalysed by fructose-bisphosphate aldolase, class I: AZE99_06070.
* D-Fructose 1,6-bisphosphate => D-Fructose 6-phosphate. D-Fructose 1,6-bisphosphate + H2O <=> D-Fructose 6-phosphate + Orthophosphate (R00762, EC 3.1.3.11). Catalysed by fructose-1,6-bisphosphatase II / sedoheptulose-1,7-bisphosphatase: glpX (AZE99_13510).
* D-Fructose 6-phosphate => D-Fructose 1,6-bisphosphate. ATP + D-Fructose 6-phosphate <=> ADP + D-Fructose 1,6-bisphosphate (R00756, EC 2.7.1.11). Catalysed by ATP-dependent phosphofructokinase / diphosphate-dependent phosphofructokinase: AZE99_05755.
* L-Serine => 5,10-Methylenetetrahydromethanopterin. L-Serine + 5,6,7,8-Tetrahydromethanopterin <=> 5,10-Methylenetetrahydromethanopterin + Glycine + H2O (R09099, EC 2.1.2.1). Catalysed by glycine hydroxymethyltransferase: glyA.
* 2-Phospho-D-glycerate <=> 3-Phospho-D-glycerate (R01518, EC 5.4.2.11). Catalysed by 2,3-bisphosphoglycerate-dependent phosphoglycerate mutase: gpmA (AZE99_03675).
* Formate => CO2. Formate + NAD+ <=> H+ + CO2 + NADH (R00519, EC 1.17.1.9). Catalysed by formate dehydrogenase major subunit: AZE99_04800; formate dehydrogenase iron-sulfur subunit: AZE99_04795; formate dehydrogenase subunit delta: AZE99_04805; formate dehydrogenase subunit gamma: AZE99_04790.
* Pyruvate => Phosphoenolpyruvate. ATP + Pyruvate + H2O <=> AMP + Phosphoenolpyruvate + Orthophosphate (R00199, EC 2.7.9.2). Catalysed by pyruvate, water dikinase: AZE99_07995.
* S-(Hydroxymethyl)glutathione => S-Formylglutathione. S-(Hydroxymethyl)glutathione + NAD+ <=> S-Formylglutathione + NADH + H+ (R06983, EC 1.1.1.284). Catalysed by S-(hydroxymethyl)glutathione dehydrogenase / alcohol dehydrogenase: AZE99_04395, AZE99_04780.
* S-Formylglutathione => Formate. S-Formylglutathione + H2O <=> Formate + Glutathione (R00527, EC 3.1.2.12). Catalysed by S-formylglutathione hydrolase: AZE99_04785.

The pathway described above: Methane metabolism - Sphingorhabdus sp. M41
KEGG pathway sphg00680
Class: Metabolism > Energy metabolism

[Modules complete in this genome]
* Serine biosynthesis, glycerate-3P => serine (M00020)
